A KEGG organism pathway
Organism: Aeromonas sp. 1805 (Prokaryotes > Bacteria > other Gammaproteobacteria > Aeromonas)
Projected from a reference pathway through KEGG orthologs, so not all of it need apply to this organism.

[Reaction sequence 1 (genes listed for only part of it)]
Step 1: D-Glucose 1-phosphate => UDP-glucose. UTP + D-Glucose 1-phosphate <=> Diphosphate + UDP-glucose (R00289, EC 2.7.7.9). Catalysed by UTP--glucose-1-phosphate uridylyltransferase: galU (E5E96_02980).
Step 2: UDP-glucose => Amylose. Reaction R00292. No gene is listed for this step.
Step 3: From the substrate of step 1: D-Glucose 1-phosphate => ADP-glucose. ATP + D-Glucose 1-phosphate <=> Diphosphate + ADP-glucose (R00948, EC 2.7.7.27). Catalysed by glucose-1-phosphate adenylyltransferase: glgC (E5E96_04520), glgC (E5E96_20110), glgC (E5E96_21960).
Step 4: ADP-glucose => Amylose. ADP-glucose + Amylose <=> ADP + Amylose (R02421, EC 2.4.1.21). Catalysed by starch synthase: glgA (E5E96_04525).
Step 5: Amylose <=> Starch (R02110, EC 2.4.1.18). Catalysed by 1,4-alpha-glucan branching enzyme: glgB (E5E96_03575).

[Reaction sequence 2]
Step 1: Starch => D-Glucose 1-phosphate. Starch + Orthophosphate <=> Amylose + D-Glucose 1-phosphate (R02111, EC 2.4.1.1). Catalysed by glycogen phosphorylase: E5E96_17750; 4-alpha-glucanotransferase: malQ (E5E96_03580); pullulanase: pulA (E5E96_10425).
Step 2: D-Glucose 1-phosphate <=> D-Glucose 6-phosphate (R08639, EC 5.4.2.2). Catalysed by phosphoglucomutase: E5E96_15165.

[Further reactions]
  Starch => Maltodextrin. Starch + n H2O <=> (n+1) Maltodextrin (R11261, EC 3.2.1.68). Catalysed by isoamylase: glgX (E5E96_03570), glgX (E5E96_17945).
  D-Glucose => D-Glucose 6-phosphate. ATP + D-Glucose <=> ADP + D-Glucose 6-phosphate (R00299, EC 2.7.1.2). Catalysed by glucokinase: E5E96_14260.
  D-Glucose 6-phosphate <=> D-Fructose 6-phosphate (R00771, EC 5.3.1.9). Catalysed by glucose-6-phosphate isomerase: E5E96_07975; glucose-6-phosphate isomerase, archaeal: E5E96_18205.
  alpha,alpha'-Trehalose 6-phosphate => D-Glucose + D-Glucose 6-phosphate. H2O + alpha,alpha'-Trehalose 6-phosphate <=> D-Glucose + D-Glucose 6-phosphate (R00837, EC 3.2.1.93). Catalysed by trehalose-6-phosphate hydrolase: treC (E5E96_04620).
  alpha,alpha-Trehalose => alpha,alpha'-Trehalose 6-phosphate. alpha,alpha-Trehalose + Protein N(pi)-phospho-L-histidine <=> alpha,alpha'-Trehalose 6-phosphate + Protein histidine (R02780, EC 2.7.1.201). Catalysed by sugar PTS system EIIA component: E5E96_00695; trehalose PTS system EIIBC or EIIBCA component: treB (E5E96_04625).
  Cellobiose => D-Glucose. Cellobiose + H2O <=> 2 D-Glucose (R00306, EC 3.2.1.21). Catalysed by beta-glucosidase: E5E96_21705.
  6-Phospho-beta-D-glucosyl-(1,4)-D-glucose => D-Glucose 6-phosphate + D-Glucose. 6-Phospho-beta-D-glucosyl-(1,4)-D-glucose + H2O <=> D-Glucose + D-Glucose 6-phosphate (R00839, EC 3.2.1.86). Catalysed by 6-phospho-beta-glucosidase: E5E96_19530.
  Cellodextrin => Cellobiose + D-Glucose. Cellodextrin + (n-2) H2O <=> (n-2) D-Glucose + Cellobiose (R02887, EC 3.2.1.21). Catalysed by beta-glucosidase: E5E96_21705.
  Starch <=> Dextrin + Maltose (R02112, EC 3.2.1.1). Catalysed by alpha-amylase: E5E96_11535, E5E96_13625, E5E96_14040.
  Maltose => D-Glucose. Maltose + H2O <=> 2 D-Glucose (R00028, EC 3.2.1.20). Catalysed by alpha-glucosidase: malZ (E5E96_06555).
  Maltose => Maltose 6'-phosphate. Protein N(pi)-phospho-L-histidine + Maltose <=> Protein histidine + Maltose 6'-phosphate (R04111, EC 2.7.1.208). Catalysed by sugar PTS system EIIA component: E5E96_00695; maltose/glucose PTS system EIICB component: malX (E5E96_14650).
  Maltose => D-Glucose + Amylose. Amylose + n D-Glucose <=> n Maltose (R05196, EC 2.4.1.25). Catalysed by 4-alpha-glucanotransferase: malQ.
  Maltodextrin => Maltose. Maltodextrin + H2O <=> Maltose (R11262, EC 3.2.1.1). Catalysed by alpha-amylase: E5E96_11535, E5E96_13625, E5E96_14040.
  Sucrose => D-Glucose + D-Fructose. Sucrose + H2O <=> D-Fructose + D-Glucose (R00801, EC 3.2.1.20). Catalysed by alpha-glucosidase: malZ.
  D-Fructose => D-Fructose 6-phosphate. ATP + D-Fructose <=> ADP + D-Fructose 6-phosphate (R00760, EC 2.7.1.4). Catalysed by fructokinase: E5E96_11245.
  beta-D-Glucoside => D-Glucose. beta-D-Glucoside + H2O <=> D-Glucose + ROH (R03527, EC 3.2.1.21). Catalysed by beta-glucosidase: E5E96_21705.

Name of this pathway: Starch and sucrose metabolism - Aeromonas sp. 1805
KEGG pathway aerz00500
Class: Metabolism > Carbohydrate metabolism

[Modules complete in this genome]
  Glycogen degradation, glycogen => glucose-6P (M00855)
  Glycogen biosynthesis, glucose-1P => glycogen/starch (M00854)
